Sulfur cycle - Streptococcus thermophilus ASCC 1275
KEGG pathway sthe01320
Organism: Streptococcus thermophilus ASCC 1275 (Prokaryotes > Bacteria > Bacilli > Streptococcus)
Genes are placed on KEGG's reference pathway by orthology. The organism may not use every step.
Only part of this genome's gene assignments is listed here.
Class: Pathway map

## Reactions
  Hydrogen sulfide => L-Cysteine. O-Acetyl-L-serine + Hydrogen sulfide <=> L-Cysteine + Acetate (R00897, EC 2.5.1.47). Catalysed by cysteine synthase: T303_02960.

## Modules complete in this genome
  Cysteine biosynthesis, serine => cysteine (M00021)
